One subsystem of GCA_013009555.1 (dienerlab/2026_strain_course), a genome-scale metabolic model of an organism or community that the file does not name: 3 reactions and 2 genes.

1. 4-amino-2-methyl-5-phosphomethylpyrimidine synthetase, EC 4.1.99.17
   H2O + NAD + AIR => 4 H+ + NADH + 2 Formate + 4-Amino-5-phosphomethyl-2-methylpyrimidine  (cytosol)
   Genes: CP046176_1_2508

2. ATP:4-amino-2-methyl-5-phosphomethylpyrimidine phosphotransferase, EC 2.7.4.7
   H+ + ATP + 4-Amino-5-phosphomethyl-2-methylpyrimidine <=> ADP + 4-Amino-2-methyl-5-diphosphomethylpyrimidine  (cytosol)
   Genes: CP046176_1_3020

3. thiC (gene name), EC 4.1.99.17
   S-Adenosyl-L-methionine + AIR => 2 H+ + L-Methionine + Formate + 4-Amino-5-phosphomethyl-2-methylpyrimidine + 5'-Deoxyadenosine + CO  (cytosol)
   Genes: CP046176_1_2508

Subsystem: 4-amino-2-methyl-5-diphosphomethylpyrimidine biosynthesis